KBase model GCF_000311765.1: Biotin metabolism
Organism: Gluconobacter oxydans H24
3 reactions and 4 genes.
The model file names no subsystems; reactions are grouped by the subsystem or pathway that their identifiers have in BiGG, VMH, KEGG or MetaCyc, so a group may be only a fragment of its pathway.

1. 6-Carboxyhexanoyl-CoA:L-alanine C-carboxyhexanoyltransferase (decarboxylating) (rxn02297_c0), EC 2.3.1.47
   L-Alanine + H+ + Pimeloyl-CoA => CoA + CO2 + 8-Amino-7-oxononanoate  (cytosol)
   Genes: B932_RS06935

2. S-Adenosyl-L-methionine:8-amino-7-oxononanoate aminotransferase (rxn02312_c0), EC 2.6.1.62
   S-Adenosyl-L-methionine + 8-Amino-7-oxononanoate <=> 7-8-Diaminononanoate + S-Adenosyl-4-methylthio-2-oxobutanoate  (cytosol)
   Genes: B932_RS08605 and B932_RS06940

3. 7,8-Diaminononanoate:carbon-dioxide cyclo-ligase (rxn02277_c0), EC 6.3.3.3
   ATP + CO2 + 7-8-Diaminononanoate => ADP + Phosphate + 3 H+ + Dethiobiotin  (cytosol)
   Genes: B932_RS06920

Genes: B932_RS08605, B932_RS06940, B932_RS06920, B932_RS06935